Anabaena_variabilis_ATCC_29413_net_KBase_model (jackmeersman/ComputationalBiologyResearch): Pyrimidine metabolism
Organism: Trichormus variabilis ATCC 29413
43 reactions and 39 genes.
The model file names no subsystems; reactions are grouped by the subsystem or pathway that their identifiers have in BiGG, VMH, KEGG or MetaCyc, so a group may be only a fragment of its pathway.

reaction | equation | compartment | EC | gene rule | PMID
ATP:CMP phosphotransferase | ATP + CMP + H+ <-> ADP + CDP | cytosol_0 | 2.7.4.14, 2.7.4.25 | kb|g.472.peg.581 | -
ATP CDP phosphotransferase | ATP + CDP <-> ADP + CTP | cytosol_0 | 2.7.4.6 | kb|g.472.peg.3001 | -
UTP:ammonia ligase(ADP-forming) | ATP + NH3 + UTP <-> ADP + Phosphate + CTP + 2 H+ | cytosol_0 | 6.3.4.2 | ((kb|g.472.peg.5397)) or ((kb|g.472.peg.119)) | -
CTP aminohydrolase | H2O + CTP + H+ -> NH3 + UTP | cytosol_0 | 3.5.4.13 | kb|g.472.peg.5090 | -
UTP L glutamine amido ligase ADP forming | H2O + ATP + L-Glutamine + UTP -> ADP + Phosphate + L-Glutamate + CTP + 2 H+ | cytosol_0 | 6.3.4.2 | ((kb|g.472.peg.5397)) or ((kb|g.472.peg.119)) | -
2 Deoxyuridine 5 triphosphate oxydized thioredoxin 2 oxidoreductase | trdrd + CTP -> trdox + H2O + dCTP | cytosol_0 | 1.17.4.2 | unknown gene | -
ATP dCDP phosphotransferase | ATP + dCDP <-> ADP + dCTP | cytosol_0 | 2.7.4.6 | kb|g.472.peg.3001 | -
dCTP aminohydrolase | H2O + H+ + dCTP -> NH3 + dUTP | cytosol_0 | 3.5.4.13 | kb|g.472.peg.5090 | -
ATP dUDP phosphotransferase | ATP + dUDP <-> ADP + dUTP | cytosol_0 | 2.7.4.6 | kb|g.472.peg.3001 | -
dUTP nucleotidohydrolase | H2O + dUTP -> PPi + 2 H+ + dUMP | cytosol_0 | 3.6.1.19, 3.6.1.23 | kb|g.472.peg.5198 | -
ATP dUMP phosphotransferase | ATP + H+ + dUMP <-> ADP + dUDP | cytosol_0 | 2.7.4.4, 2.7.4.9 | kb|g.472.peg.2786 | -
2 Deoxyuridine 5 monophosphate phosphohydrolase | H2O + dUMP -> Phosphate + Deoxyuridine | cytosol_0 | 3.1.3.5 | ((kb|g.472.peg.4413)) or ((kb|g.472.peg.3603 or kb|g.472.peg.552)) | -
NADPH oxidized thioredoxin oxidoreductase | NADPH + H+ + trdox <-> NADP + trdrd | cytosol_0 | 1.6.4.5, 1.8.1.9 | kb|g.472.peg.5418 or kb|g.472.peg.2085 | -
UTP:cytidine 5'-phosphotransferase | UTP + Cytidine <-> UDP + CMP + H+ | cytosol_0 | 2.7.1.48 | kb|g.472.peg.3202 | -
ATP UDP phosphotransferase | ATP + UDP <-> ADP + UTP | cytosol_0 | 2.7.4.6 | kb|g.472.peg.3001 | -
ATP dCMP phosphotransferase | ATP + H+ + dCMP <-> ADP + dCDP | cytosol_0 | 2.7.4.14, 2.7.4.25 | kb|g.472.peg.581 | -
2'-Deoxycytidine 5'-monophosphate phosphohydrolase | H2O + dCMP -> Phosphate + Deoxycytidine | cytosol_0 | 3.1.3.-, 3.1.3.5 | kb|g.472.peg.4413 | -
Deoxycytidine aminohydrolase | H2O + H+ + Deoxycytidine -> NH3 + Deoxyuridine | cytosol_0 | 3.5.4.14, 3.5.4.5 | kb|g.472.peg.801 or kb|g.472.peg.4319 | -
Cytosine aminohydrolase | H2O + H+ + Cytosine -> NH3 + Uracil | cytosol_0 | 3.5.4.1 | kb|g.472.peg.2025 | -
uracil hydro lyase adding D ribose 5 phosphatepseudouridine 5 phosphate forming | Uracil + ribose-5-phosphate -> H2O + Pseudouridine 5'-phosphate | cytosol_0 | 3.2.-.-, 4.2.1.70 | ((kb|g.472.peg.3178) and (kb|g.472.peg.715)) or ((kb|g.472.peg.945) and (kb|g.472.peg.2077) and (kb|g.472.peg.5237) and (kb|g.472.peg.2937)) | -
UMP diphosphate phospho alpha D ribosyltransferase | Uracil + PRPP -> PPi + H+ + UMP | cytosol_0 | 2.4.2.9 | kb|g.472.peg.1571 | -
Uridine 5'-monophosphate phosphohydrolase | H2O + UMP -> Phosphate + Uridine | cytosol_0 | 3.1.3.5 | kb|g.472.peg.4413 | -
Uridine phosphate alpha D ribosyltransferase | Phosphate + Uridine <-> Uracil + Ribose 1-phosphate | cytosol_0 | 2.4.2.2, 2.4.2.3 | kb|g.472.peg.2703 | -
GTP:uridine 5'-phosphotransferase | GTP + Uridine <-> GDP + H+ + UMP | cytosol_0 | 2.7.1.48 | kb|g.472.peg.3202 | -
ATP UMP phosphotransferase | ATP + H+ + UMP <-> ADP + UDP | cytosol_0 | 2.7.4.14, 2.7.4.22, 2.7.4.4 | ((kb|g.472.peg.5394 or kb|g.472.peg.309)) or ((kb|g.472.peg.2786)) | -
ATP:uridine 5'-phosphotransferase | ATP + Uridine <-> ADP + H+ + UMP | cytosol_0 | 2.7.1.48 | kb|g.472.peg.3202 | -
ITP:uridine 5'-phosphotransferase | ITP + Uridine <-> H+ + IDP + UMP | cytosol_0 | 2.7.1.48 | kb|g.472.peg.3202 | -
ITP:cytidine 5'-phosphotransferase | ITP + Cytidine <-> CMP + H+ + IDP | cytosol_0 | 2.7.1.48 | kb|g.472.peg.581 | -
Orotidine 5 phosphate diphosphate phospho alpha D ribosyl transferase | PRPP + Orotate -> PPi + H+ + Orotidylic acid | cytosol_0 | 2.4.2.10 | ((kb|g.472.peg.844 or kb|g.472.peg.5614)) or ((kb|g.472.peg.4646)) | -
orotidine 5 phosphate carboxy lyase UMP forming | H+ + Orotidylic acid -> CO2 + UMP | cytosol_0 | 4.1.1.23 | kb|g.472.peg.332 or kb|g.472.peg.844 | -
(S)-Dihydroorotate amidohydrolase | H2O + S-Dihydroorotate <-> H+ + N-Carbamoyl-L-aspartate | cytosol_0 | 3.5.2.3 | kb|g.472.peg.4739 or kb|g.472.peg.4903 | -
Cytidine-5'-monophosphate phosphohydrolase | H2O + CMP -> Phosphate + Cytidine | cytosol_0 | 3.1.3.5, 3.1.3.91 | kb|g.472.peg.4413 | -
GTP:cytidine 5'-phosphotransferase | GTP + Cytidine <-> GDP + CMP + H+ | cytosol_0 | 2.7.1.-, 2.7.1.48 | kb|g.472.peg.3202 | -
ATP:cytidine 5'-phosphotransferase | ATP + Cytidine <-> ADP + CMP + H+ | cytosol_0 | 2.7.1.-, 2.7.1.213, 2.7.1.48 | kb|g.472.peg.3202 | -
Cytidine aminohydrolase | H2O + H+ + Cytidine -> NH3 + Uridine | cytosol_0 | 3.5.4.5 | kb|g.472.peg.801 or kb|g.472.peg.4319 | -
Thymidylate 5'-phosphohydrolase | H2O + dTMP <-> Phosphate + Thymidine | cytosol_0 | 3.1.3.35, 3.1.3.5 | kb|g.472.peg.4413 | -
5-Methylcytosine aminohydrolase | H2O + H+ + 5-Methylcytosine -> NH3 + Thymine | cytosol_0 | 3.5.4.1 | kb|g.472.peg.2025 | -
hydrogen carbonate L glutamine amido ligase ADP forming carbamate phosphorylating | H2O + 2 ATP + L-Glutamine + H2CO3 -> 2 ADP + Phosphate + L-Glutamate + 2 H+ + Carbamoylphosphate | cytosol_0 | 6.3.5.5 | (kb|g.472.peg.2369) and (kb|g.472.peg.4417) | -
Carbamoyl-phosphate:L-aspartate carbamoyltransferase | L-Aspartate + Carbamoylphosphate -> Phosphate + H+ + N-Carbamoyl-L-aspartate | cytosol_0 | 2.1.3.2 | kb|g.472.peg.837 | -
5,6-Dihydrouracil amidohydrolase | H2O + Hydrouracil -> H+ + 3-Ureidopropanoate | cytosol_0 | 3.5.2.2 | kb|g.472.peg.695 or kb|g.472.peg.2698 or kb|g.472.peg.680 | -
5,6-Dihydrothymine amidohydrolase | H2O + Dihydrothymine -> H+ + 3-Ureidoisobutyrate | cytosol_0 | 3.5.2.2 | kb|g.472.peg.695 or kb|g.472.peg.680 or kb|g.472.peg.2698 | -
ATP:dTMP phosphotransferase | ATP + H+ + dTMP <-> ADP + dTDP | cytosol_0 | 2.7.4.12, 2.7.4.13, 2.7.4.9 | kb|g.472.peg.2410 | -
ATP dTDP phosphotransferase | ATP + dTDP <-> ADP + TTP | cytosol_0 | 2.7.4.6 | kb|g.472.peg.3001 | -

Genes: kb|g.472.peg.581, kb|g.472.peg.3001, kb|g.472.peg.4413, kb|g.472.peg.332, kb|g.472.peg.844, kb|g.472.peg.2025, kb|g.472.peg.5614, kb|g.472.peg.4646, kb|g.472.peg.4739, kb|g.472.peg.4903, kb|g.472.peg.3202, kb|g.472.peg.3178, kb|g.472.peg.715, kb|g.472.peg.945, kb|g.472.peg.2077, kb|g.472.peg.5237, kb|g.472.peg.2937, kb|g.472.peg.1571, kb|g.472.peg.5397, kb|g.472.peg.119, kb|g.472.peg.837, kb|g.472.peg.5090, kb|g.472.peg.2369, kb|g.472.peg.4417, kb|g.472.peg.2703, kb|g.472.peg.2786, kb|g.472.peg.801, kb|g.472.peg.4319, kb|g.472.peg.695, kb|g.472.peg.2698, kb|g.472.peg.680, kb|g.472.peg.3603, kb|g.472.peg.552, kb|g.472.peg.5394, kb|g.472.peg.309, kb|g.472.peg.5198, kb|g.472.peg.2410, kb|g.472.peg.5418, kb|g.472.peg.2085